A KEGG organism pathway
Organism: Methylomicrobium lacus (Prokaryotes > Bacteria > other Gammaproteobacteria > Methylomicrobium)
Projected from a reference pathway through KEGG orthologs, so not all of it need apply to this organism.
Only part of this genome's gene assignments is listed here.

Reaction sequence 1 (genes listed for only part of it):
(1) Pyruvate => (S)-2-Acetolactate. (S)-2-Acetolactate + CO2 <=> 2 Pyruvate (R00226, EC 2.2.1.6). Catalysed by acetolactate synthase I/II/III large subunit: ACEPPP_06660; acetolactate synthase I/III small subunit: ilvN (ACEPPP_06665).
(2) (S)-2-Acetolactate <=> 3-Hydroxy-3-methyl-2-oxobutanoic acid (R05071, EC 1.1.1.86). Catalysed by ketol-acid reductoisomerase: ilvC (ACEPPP_06670).
(3) 3-Hydroxy-3-methyl-2-oxobutanoic acid => (R)-2,3-Dihydroxy-3-methylbutanoate. (R)-2,3-Dihydroxy-3-methylbutanoate + NADP+ <=> 3-Hydroxy-3-methyl-2-oxobutanoic acid + NADPH + H+ (R04440, EC 1.1.1.86). Catalysed by ketol-acid reductoisomerase: ilvC.
Alternative to steps 2-3: (S)-2-Acetolactate => (R)-2,3-Dihydroxy-3-methylbutanoate. (R)-2,3-Dihydroxy-3-methylbutanoate + NADP+ <=> (S)-2-Acetolactate + NADPH + H+ (R04439, EC 1.1.1.86). Catalysed by ketol-acid reductoisomerase: ilvC.
(4) (R)-2,3-Dihydroxy-3-methylbutanoate => 3-Methyl-2-oxobutanoic acid. (R)-2,3-Dihydroxy-3-methylbutanoate <=> 3-Methyl-2-oxobutanoic acid + H2O (R04441, EC 4.2.1.9). Catalysed by dihydroxy-acid dehydratase: ilvD (ACEPPP_01105).
(5) 3-Methyl-2-oxobutanoic acid <=> L-Valine. Reaction R01214.
(6) New starting compound: 2-Oxobutanoate => (S)-2-Aceto-2-hydroxybutanoate. Pyruvate + 2-Oxobutanoate <=> (S)-2-Aceto-2-hydroxybutanoate + CO2 (R08648, EC 2.2.1.6). Catalysed by acetolactate synthase I/II/III large subunit: ACEPPP_06660; acetolactate synthase I/III small subunit: ilvN.
(7) (S)-2-Aceto-2-hydroxybutanoate <=> (R)-3-Hydroxy-3-methyl-2-oxopentanoate (R05069, EC 1.1.1.86). Catalysed by ketol-acid reductoisomerase: ilvC.
(8) (R)-3-Hydroxy-3-methyl-2-oxopentanoate => (R)-2,3-Dihydroxy-3-methylpentanoate. (R)-2,3-Dihydroxy-3-methylpentanoate + NADP+ <=> (R)-3-Hydroxy-3-methyl-2-oxopentanoate + NADPH + H+ (R05068, EC 1.1.1.86). Catalysed by ketol-acid reductoisomerase: ilvC.
(9) (R)-2,3-Dihydroxy-3-methylpentanoate => (S)-3-Methyl-2-oxopentanoic acid. (R)-2,3-Dihydroxy-3-methylpentanoate <=> (S)-3-Methyl-2-oxopentanoic acid + H2O (R05070, EC 4.2.1.9). Catalysed by dihydroxy-acid dehydratase: ilvD.
(10) (S)-3-Methyl-2-oxopentanoic acid <=> L-Isoleucine. Reaction R02199.

Reaction sequence 2:
(1) Oxaloacetate + Acetyl-CoA => Citrate. Citrate + CoA <=> Acetyl-CoA + H2O + Oxaloacetate (R00351, EC 2.3.3.1). Catalysed by citrate synthase: gltA (ACEPPP_10100).
(2) Citrate => Isocitrate. Citrate <=> cis-Aconitate + H2O (R01325, EC 4.2.1.3). Catalysed by aconitate hydratase 2 / 2-methylisocitrate dehydratase: acnB (ACEPPP_09715); aconitate hydratase A / 2-methylisocitrate dehydratase: acnA (ACEPPP_11605). Then: Isocitrate <=> cis-Aconitate + H2O (R01900, EC 4.2.1.3). Catalysed by aconitate hydratase 2 / 2-methylisocitrate dehydratase: acnB; aconitate hydratase A / 2-methylisocitrate dehydratase: acnA. Alternatively: Citrate <=> Isocitrate (R01324, EC 4.2.1.3). Catalysed by aconitate hydratase 2 / 2-methylisocitrate dehydratase: acnB; aconitate hydratase A / 2-methylisocitrate dehydratase: acnA.
(3) Isocitrate => 2-Oxoglutarate. Isocitrate + NADP+ <=> Oxalosuccinate + NADPH + H+ (R01899, EC 1.1.1.42). Catalysed by isocitrate dehydrogenase: icd (ACEPPP_00130). Then: Oxalosuccinate <=> 2-Oxoglutarate + CO2 (R00268, EC 1.1.1.42). Catalysed by isocitrate dehydrogenase: icd. Alternatively: Isocitrate + NADP+ <=> 2-Oxoglutarate + CO2 + NADPH + H+ (R00267, EC 1.1.1.42). Catalysed by isocitrate dehydrogenase: icd.

Reaction sequence 3 (genes listed for only part of it):
(1) L-Glutamate => N-Acetyl-L-glutamate. Acetyl-CoA + L-Glutamate <=> CoA + N-Acetyl-L-glutamate (R00259, EC 2.3.1.1). Catalysed by amino-acid N-acetyltransferase: argA (ACEPPP_01090).
(2) N-Acetyl-L-glutamate => N-Acetyl-L-glutamate 5-phosphate. ATP + N-Acetyl-L-glutamate <=> ADP + N-Acetyl-L-glutamate 5-phosphate (R02649, EC 2.7.2.8). Catalysed by acetylglutamate kinase: argB (ACEPPP_17170).
(3) N-Acetyl-L-glutamate 5-phosphate => N-Acetyl-L-glutamate 5-semialdehyde. N-Acetyl-L-glutamate 5-semialdehyde + Orthophosphate + NADP+ <=> N-Acetyl-L-glutamate 5-phosphate + NADPH + H+ (R03443, EC 1.2.1.38). Catalysed by N-acetyl-gamma-glutamyl-phosphate reductase: argC (ACEPPP_09980).
(4) N-Acetyl-L-glutamate 5-semialdehyde => N-Acetylornithine. Reaction R02283.
(5) N-Acetylornithine => L-Ornithine. Reaction R00669 or R02282.

Reaction sequence 4 (genes listed for only part of it):
(1) Pyruvate => (R)-2-Methylmalate. Reaction R07399.
(2) (R)-2-Methylmalate => 2-Methylmaleate. (R)-2-Methylmalate <=> 2-Methylmaleate + H2O (R03896, EC 4.2.1.35). Catalysed by 3-isopropylmalate/(R)-2-methylmalate dehydratase large subunit: leuC (ACEPPP_04680); 3-isopropylmalate/(R)-2-methylmalate dehydratase small subunit: leuD (ACEPPP_04675).
(3) 2-Methylmaleate => D-erythro-3-Methylmalate. 2-Methylmaleate + H2O <=> D-erythro-3-Methylmalate (R03898, EC 4.2.1.35). Catalysed by 3-isopropylmalate/(R)-2-methylmalate dehydratase large subunit: leuC; 3-isopropylmalate/(R)-2-methylmalate dehydratase small subunit: leuD.
(4) D-erythro-3-Methylmalate => 2-Oxobutanoate. 2-Oxobutanoate + CO2 + NADH + H+ <=> D-erythro-3-Methylmalate + NAD+ (R00994, EC 1.1.1.85). Catalysed by 3-isopropylmalate dehydrogenase: leuB (ACEPPP_12745).

Reaction sequence 5 (genes listed for only part of it):
(1) 3-Methyl-2-oxobutanoic acid + Acetyl-CoA => alpha-Isopropylmalate. Reaction R01213.
(2) alpha-Isopropylmalate => (2R,3S)-3-Isopropylmalate. alpha-Isopropylmalate <=> 2-Isopropylmaleate + H2O (R03968, EC 4.2.1.33). Catalysed by 3-isopropylmalate/(R)-2-methylmalate dehydratase large subunit: leuC; 3-isopropylmalate/(R)-2-methylmalate dehydratase small subunit: leuD. Then: (2R,3S)-3-Isopropylmalate <=> 2-Isopropylmaleate + H2O (R04001, EC 4.2.1.33). Catalysed by 3-isopropylmalate/(R)-2-methylmalate dehydratase large subunit: leuC; 3-isopropylmalate/(R)-2-methylmalate dehydratase small subunit: leuD.
(3) (2R,3S)-3-Isopropylmalate => 4-Methyl-2-oxopentanoate. (2R,3S)-3-Isopropylmalate + NAD+ <=> (2S)-2-Isopropyl-3-oxosuccinate + NADH + H+ (R04426, EC 1.1.1.85). Catalysed by 3-isopropylmalate dehydrogenase: leuB. Then: 4-Methyl-2-oxopentanoate + CO2 <=> (2S)-2-Isopropyl-3-oxosuccinate (R01652). Non-enzymatic.

Reaction sequence 6:
(1) Pyruvate + Thiamin diphosphate => 2-(alpha-Hydroxyethyl)thiamine diphosphate. Pyruvate + Thiamin diphosphate <=> 2-(alpha-Hydroxyethyl)thiamine diphosphate + CO2 (R00014, EC 1.2.4.1, 2.2.1.6). Catalysed by pyruvate dehydrogenase E1 component: aceE (ACEPPP_02785); acetolactate synthase I/II/III large subunit: ACEPPP_06660; acetolactate synthase I/III small subunit: ilvN.
(2) 2-(alpha-Hydroxyethyl)thiamine diphosphate + Enzyme N6-(lipoyl)lysine <=> [Dihydrolipoyllysine-residue acetyltransferase] S-acetyldihydrolipoyllysine + Thiamin diphosphate (R03270, EC 1.2.4.1). Catalysed by pyruvate dehydrogenase E1 component: aceE.
(3) [Dihydrolipoyllysine-residue acetyltransferase] S-acetyldihydrolipoyllysine => Acetyl-CoA + Enzyme N6-(dihydrolipoyl)lysine. Acetyl-CoA + Enzyme N6-(dihydrolipoyl)lysine <=> CoA + [Dihydrolipoyllysine-residue acetyltransferase] S-acetyldihydrolipoyllysine (R02569, EC 2.3.1.12). Catalysed by pyruvate dehydrogenase E2 component (dihydrolipoyllysine-residue acetyltransferase): ACEPPP_02780.
Alternative to steps 1-3: Pyruvate => Acetyl-CoA. Pyruvate + CoA + NAD+ <=> Acetyl-CoA + CO2 + NADH + H+ (R00209, EC 1.2.1.104). Catalysed by pyruvate dehydrogenase E1 component: aceE; dihydrolipoyl dehydrogenase: lpdA (ACEPPP_01440), lpdA (ACEPPP_02775); pyruvate dehydrogenase E2 component (dihydrolipoyllysine-residue acetyltransferase): ACEPPP_02780. Alternatively: 2 Reduced ferredoxin + Acetyl-CoA + CO2 + 2 H+ <=> 2 Oxidized ferredoxin + Pyruvate + CoA (R01196, EC 1.2.7.1). Catalysed by pyruvate-ferredoxin/flavodoxin oxidoreductase: nifJ (ACEPPP_13335). Alternatively: Pyruvate + CoA + Oxidized flavodoxin <=> Acetyl-CoA + CO2 + Reduced flavodoxin (R10866, EC 1.2.8.1). Catalysed by pyruvate-ferredoxin/flavodoxin oxidoreductase: nifJ.
(4) Enzyme N6-(dihydrolipoyl)lysine => Enzyme N6-(lipoyl)lysine. Enzyme N6-(dihydrolipoyl)lysine + NAD+ <=> Enzyme N6-(lipoyl)lysine + NADH + H+ (R07618, EC 1.8.1.4). Catalysed by dihydrolipoyl dehydrogenase: lpdA.

Further reactions:
Links 2-Oxoglutarate + L-Phenylalanine and L-Glutamate + Phenylpyruvate. L-Phenylalanine + 2-Oxoglutarate <=> Phenylpyruvate + L-Glutamate (R00694, EC 2.6.1.1). Catalysed by aspartate aminotransferase: ACEPPP_00610.
Links 2-Oxoglutarate + L-Tyrosine and L-Glutamate + 3-(4-Hydroxyphenyl)pyruvate. L-Tyrosine + 2-Oxoglutarate <=> 3-(4-Hydroxyphenyl)pyruvate + L-Glutamate (R00734, EC 2.6.1.1). Catalysed by aspartate aminotransferase: ACEPPP_00610.
2-Oxoglutarate => Succinyl-CoA. 2-Oxoglutarate + CoA + NAD+ <=> Succinyl-CoA + CO2 + NADH + H+ (R08549, EC 1.2.1.105). Catalysed by dihydrolipoyl dehydrogenase: lpdA; 2-oxoglutarate dehydrogenase E2 component (dihydrolipoamide succinyltransferase): odhB (ACEPPP_01445).
2-Oxoadipate => Glutaryl-CoA. 2-Oxoadipate + CoA + NAD+ <=> Glutaryl-CoA + CO2 + NADH + H+ (R01933, EC 1.2.1.-). Catalysed by dihydrolipoyl dehydrogenase: lpdA; 2-oxoglutarate dehydrogenase E2 component (dihydrolipoamide succinyltransferase): odhB.
3-Methyl-2-oxobutanoic acid => 2-Methylpropanoyl-CoA. 3-Methyl-2-oxobutanoic acid + CoA + NAD+ <=> 2-Methylpropanoyl-CoA + CO2 + NADH + H+ (R01210, EC 1.2.1.25). Catalysed by dihydrolipoyl dehydrogenase: lpdA.
(S)-3-Methyl-2-oxopentanoic acid => (S)-2-Methylbutanoyl-CoA. (S)-3-Methyl-2-oxopentanoic acid + CoA + NAD+ <=> (S)-2-Methylbutanoyl-CoA + CO2 + NADH + H+ (R03171, EC 1.2.1.25). Catalysed by dihydrolipoyl dehydrogenase: lpdA.
Oxaloacetate <=> L-Aspartate. L-Aspartate + 2-Oxoglutarate <=> Oxaloacetate + L-Glutamate (R00355, EC 2.6.1.1). Catalysed by aspartate aminotransferase: ACEPPP_00610.
alpha-Isopropylmalate => (2R,3S)-3-Isopropylmalate. (2R,3S)-3-Isopropylmalate <=> alpha-Isopropylmalate (R10170, EC 4.2.1.33). Catalysed by 3-isopropylmalate/(R)-2-methylmalate dehydratase large subunit: leuC; 3-isopropylmalate/(R)-2-methylmalate dehydratase small subunit: leuD.
(2R,3S)-3-Isopropylmalate => 4-Methyl-2-oxopentanoate. (2R,3S)-3-Isopropylmalate + NAD+ <=> 4-Methyl-2-oxopentanoate + CO2 + NADH + H+ (R10052, EC 1.1.1.85). Catalysed by 3-isopropylmalate dehydrogenase: leuB.
4-Methyl-2-oxopentanoate => 3-Methylbutanoyl-CoA. 4-Methyl-2-oxopentanoate + CoA + NAD+ <=> 3-Methylbutanoyl-CoA + CO2 + NADH + H+ (R01651, EC 1.2.1.25). Catalysed by dihydrolipoyl dehydrogenase: lpdA.
L-Alanine <=> Pyruvate. L-Alanine + Glyoxylate <=> Pyruvate + Glycine (R00369, EC 2.6.1.44). Catalysed by alanine-glyoxylate transaminase / serine-glyoxylate transaminase / serine-pyruvate transaminase: ACEPPP_17240.
2-(2'-Methylthio)ethylmalic acid <=> 3-(2'-Methylthio)ethylmalic acid (R08620, EC 4.2.1.170). Catalysed by 3-isopropylmalate/(R)-2-methylmalate dehydratase large subunit: leuC.
2-(3'-Methylthio)propylmalic acid <=> 3-(3'-Methylthio)propylmalic acid (R08624, EC 4.2.1.170). Catalysed by 3-isopropylmalate/(R)-2-methylmalate dehydratase large subunit: leuC.
2-(4'-Methylthio)butylmalic acid <=> 3-(4'-Methylthio)butylmalic acid (R08628, EC 4.2.1.170). Catalysed by 3-isopropylmalate/(R)-2-methylmalate dehydratase large subunit: leuC.
2-(5'-Methylthio)pentylmalic acid <=> 3-(5'-Methylthio)pentylmalic acid (R08634, EC 4.2.1.170). Catalysed by 3-isopropylmalate/(R)-2-methylmalate dehydratase large subunit: leuC.
2-(6'-Methylthio)hexylmalic acid <=> 3-(6'-Methylthio)hexylmalic acid (R08641, EC 4.2.1.170). Catalysed by 3-isopropylmalate/(R)-2-methylmalate dehydratase large subunit: leuC.
2-(7'-Methylthio)heptylmalic acid <=> 3-(7'-Methylthio)heptylmalic acid (R08645, EC 4.2.1.170). Catalysed by 3-isopropylmalate/(R)-2-methylmalate dehydratase large subunit: leuC.

The pathway described above: 2-Oxocarboxylic acid metabolism - Methylomicrobium lacus
KEGG pathway mlau01210
Class: Pathway map

2-Oxocarboxylic acids, also called 2-oxo acids and alpha-keto acids, are the most elementary set of metabolites that includes pyruvate (2-oxopropanoate), 2-oxobutanoate, oxaloacetate (2-oxosuccinate) and 2-oxoglutarate. This diagram illustrates the architecture of chain extension and modification reaction modules for 2-oxocarboxylic acids. The chain extension module RM001 is a tricarboxylic pathway where acetyl-CoA derived carbon is used to extend the chain length by one. The chain modification modules RM002 (including RM032) and RM033, together with a reductive amination step (RC00006 or RC00036), generate basic and branched-chain amino acids, respectively. The modification module RM030 is used in the biosynthesis of glucosinolates, a class of plant secondary metabolites, for conversion to oxime followed by addition of thio-glucose moiety. Furthermore, the chain extension from 2-oxoadipate to 2-oxosuberate is followed by coenzyme B biosynthesis in methonogenic archaea.

Modules complete in this genome:
Valine/isoleucine biosynthesis, pyruvate => valine / 2-oxobutanoate => isoleucine (M00019)
Ornithine biosynthesis, glutamate => ornithine (M00028)
Citrate cycle, first carbon oxidation, oxaloacetate => 2-oxoglutarate (M00010)
Citrate cycle, second carbon oxidation, 2-oxoglutarate => oxaloacetate (M00011)
Isoleucine biosynthesis, pyruvate => 2-oxobutanoate (M00535)
Leucine biosynthesis, 2-oxoisovalerate => 2-oxoisocaproate (M00432)
Pyruvate oxidation, pyruvate => acetyl-CoA (M00307)
